One subsystem of 498718.3 (emmamglass/ProbioticsAndWomensHealth), a genome-scale metabolic model of Slackia equolifaciens: 13 reactions and 21 genes.
The model file names no subsystems; reactions are grouped by the subsystem or pathway that their identifiers have in BiGG, VMH, KEGG or MetaCyc, so a group may be only a fragment of its pathway.
Identifiers like shi:Shel_26580 are KEGG genes, often of other species, which seem to stand in for this genome's matching genes.

- L-Argininosuccinate <-> L-Arginine + Fumarate in the cytosol. 2-(Nomega-L-arginino)succinate arginine-lyase (fumarate-forming) (EC 4.3.2.1), encoded by shi:Shel_26580.
- H2O + L-Glutamine -> NH3 + L-Glutamate in the cytosol. GLUN (EC 3.5.1.2, 3.5.1.38, 6.3.5.4), encoded by shi:Shel_13230 or haxi:HAALTHF_04080n or shi:Shel_13220.
- H2O + NADP + L-Glutamate <-> NADPH + NH3 + 2-Oxoglutarate + H+ in the cytosol. Glutamate Dehydrogenase 2 (EC 1.4.1.3, 1.4.1.4), encoded by mbj:KQ51_01037 or bbay:A4V04_07485 or caer:CSV91_01955 or sutt:SUTMEG_07630 or cex:CSE_04160 or sva:SVA_2724.
- 2-Oxoglutarate + L-Alanine <-> Pyruvate + L-Glutamate in the cytosol. ALT (EC 2.6.1.2), encoded by caer:CSV91_00450 or lrn:CMV25_06685.
- ATP + NH3 + L-Glutamate -> ADP + Phosphate + L-Glutamine + H+ in the cytosol. Glutamate-Ammonia Ligase (EC 6.3.1.2), encoded by shi:Shel_19890 or shi:Shel_19880.
- H2O + ATP + L-Aspartate + L-Glutamine -> L-Asparagine + PPi + AMP + L-Glutamate + 2 H+ in the cytosol. AS (EC 6.3.5.4), encoded by cgo:Corgl_0161.
- NADP + 2 L-Glutamate <-> NADPH + 2-Oxoglutarate + L-Glutamine + H+ in the cytosol. GOGAT (EC 1.4.1.13), encoded by bbay:A4V04_07485 or sutt:SUTMEG_07630 or cex:CSE_04160 or sva:SVA_2724.
- 2-Oxoglutarate + L-Aspartate <-> L-Glutamate + Oxaloacetate in the cytosol. 2-oxoglutarate-glutamate aminotransferase (EC 2.6.1.1), encoded by shi:Shel_01850.
- L-Glutamine + D-fructose-6-phosphate <-> L-Glutamate + D-Glucosamine phosphate in the cytosol. Glucosamine--Fructose-6-Phosphate Aminotransferase (Isomerizing) (EC 2.6.1.16), encoded by shi:Shel_26700.
- 2-Oxoglutarate + GABA <-> 4-Oxobutanoate + L-Glutamate in the cytosol. Gaba Transaminase (EC 2.6.1.19), encoded by snl:BJD96_02170.
- H2O + L-Asparagine -> NH3 + L-Aspartate in the cytosol. ASNN (EC 3.5.1.1, 3.5.1.38), encoded by ele:Elen_0759.
- L-Aspartate <-> D-Aspartate in the cytosol. Aspartate Racemase (EC 5.1.1.13), encoded by pxv:FXF36_01040.
- ATP + L-Aspartate + Citrulline -> PPi + AMP + 2 H+ + L-Argininosuccinate in the cytosol. ARGSS (EC 6.3.4.5), encoded by shi:Shel_26590.

Genes: shi:Shel_26580, shi:Shel_13230, haxi:HAALTHF_04080n, shi:Shel_13220, mbj:KQ51_01037, bbay:A4V04_07485, caer:CSV91_01955, sutt:SUTMEG_07630, cex:CSE_04160, sva:SVA_2724, pxv:FXF36_01040, shi:Shel_19890, shi:Shel_19880, shi:Shel_26590, cgo:Corgl_0161, caer:CSV91_00450, lrn:CMV25_06685, shi:Shel_26700, shi:Shel_01850, snl:BJD96_02170, ele:Elen_0759

Subsystem: Alanine, aspartate and glutamate metabolism